# Sulfur cycle - Borreliella valaisiana
KEGG pathway bvt01320
Organism: Borreliella valaisiana (Prokaryotes > Bacteria > Spirochaetota > Borreliella)
Projected from a reference pathway through KEGG orthologs, so not all of it need apply to this organism.
Class: Pathway map

Sulfur is one of the six most common chemical elements CHNOPS that constitute living organisms. This map shows a biogeochemical cycle of sulfur compounds and how different microorganisms are responsible for chemical transformations under different environments including atmospheric, hydrospheric and lithospheric environments. Details of chemical reactions and responsible enzymes are shown in map00920 for Sulfur metabolism. Here chemical transformations are represented by KEGG modules, including sulfur reduction from elemental sulfur to hydrogen sulfide by sulfur-reducing bacteria and archaea, sulfide oxidation from hydrogen sulfide to elemental sulfur by sulfur-oxidizing phototrophs, sulfur oxidataion from thiosulfate to sulfate by sulfur-oxidizing chemotrophs, dissimilatory sulfate reduction by sulfate-reducing bacteria and archaea, and assimilatory sulfate reduction by both prokaryotes and eukaryotes excluding animals.

Reactions
Links Hydrogen sulfide and Sulfur. Hydrogen sulfide + NAD+ <=> Sulfur + NADH + H+ (R10419, EC 1.8.1.18). Catalysed by CoA-dependent NAD(P)H sulfur oxidoreductase: P613_03720.
Links Hydrogen sulfide and Sulfur. Hydrogen sulfide + NADP+ <=> Sulfur + NADPH + H+ (R10438, EC 1.8.1.18). Catalysed by CoA-dependent NAD(P)H sulfur oxidoreductase: P613_03720.

Modules complete in this genome
Sulfur reduction, sulfur => sulfide (M00986)
